De Novo Triacylglycerol Biosynthesis TG(15:0/18:4(6Z,9Z,12Z,15Z)/20:2(11Z,14Z)) (SMP0032641, PW033541)

Organism: Homo sapiens
Category: Metabolic

Summary
A triglyceride (TG, triacylglycerol, TAG, or triacylglyceride) is an ester derived from glycerol and three fatty acids. Triglycerides are the main constituents of body fat in humans and other animals, as well as vegetable fat. They are also present in the blood to enable the bidirectional transference of adipose fat and blood glucose from the liver, and are a major component of human skin oils. (Wikipedia) De novo biosynthesis of triglycerides is also known as the phosphatidic acid pathway, and it is mainly associated with the liver and adipose tissue. All membrane-localized enzymes are coloured dark green in the image. First, dihydroxyacetone phosphate (or glycerone phosphate) from glycolysis is used by the cytosolic enzyme glycerol-3-phosphate dehydrogenase [NAD(+)] to synthesize sn-glycerol 3-phosphate. Second, the mitochondrial outer membrane enzyme glycerol-3-phosphate acyltransferase esterifies an acyl-group to the sn-1 position of sn-glycerol 3-phosphate to form 1-acyl-sn-glycerol 3-phosphate (lysophosphatidic acid or LPA). The next three steps are localized to the endoplasmic reticulum membrane. The enzyme 1-acyl-sn-glycerol-3-phosphate acyltransferase converts LPA into phosphatidic acid (1,2-diacyl-sn-glycerol 3-phosphate) by esterifying an acyl-group to the sn-2 position of the glycerol backbone. Next, magnesium-dependent phosphatidate phosphatase catalyzes the conversion of phosphatidic acid into diacylglycerol. Last, the enzyme diacylglycerol O-acyltransferase synthesizes triacylglycerol from diacylglycerol and a fatty acyl-CoA.

Steps
1. NADH + Dihydroxyacetone phosphate + Hydrogen Ion => NAD + Glycerol 3-phosphate; enzyme: Glycerol-3-phosphate dehydrogenase [NAD(+)], cytoplasmic (GPD1)
2. Pentadecanoyl-CoA + Glycerol 3-phosphate => Coenzyme A + LPA(15:0/0:0); enzyme: Glycerol-3-phosphate acyltransferase 1, mitochondrial (GPAM)
3. LPA(15:0/0:0) + Stearidonoyl-CoA => Coenzyme A + PA(15:0/18:4(6Z,9Z,12Z,15Z)); enzyme: 1-acyl-sn-glycerol-3-phosphate acyltransferase alpha (AGPAT1)
4. Water + PA(15:0/18:4(6Z,9Z,12Z,15Z)) => DG(15:0/18:4(6Z,9Z,12Z,15Z)/0:0) + Phosphate; enzyme: Phosphatidate phosphatase LPIN1 (LPIN1)
5. Eicosadienoyl-CoA + DG(15:0/18:4(6Z,9Z,12Z,15Z)/0:0) => Coenzyme A + TG(15:0/18:4(6Z,9Z,12Z,15Z)/20:2(11Z,14Z)); enzyme: Diacylglycerol O-acyltransferase 1 (DGAT1)

Linked pathways
Glycolysis via Dihydroxyacetone phosphate

Proteins
Glycerol-3-phosphate acyltransferase 1, mitochondrial (GPAM, Q9HCL2); Glycerol-3-phosphate dehydrogenase [NAD(+)], cytoplasmic (GPD1, P21695); 1-acyl-sn-glycerol-3-phosphate acyltransferase alpha (AGPAT1, Q99943); Diacylglycerol O-acyltransferase 1 (DGAT1, O75907); Phosphatidate phosphatase LPIN1 (LPIN1, Q14693)

Metabolites
Coenzyme A; DG(15:0/18:4(6Z,9Z,12Z,15Z)/0:0); Dihydroxyacetone phosphate; Eicosadienoyl-CoA; Glycerol 3-phosphate; Hydrogen Ion; LPA(15:0/0:0); NAD; NADH; PA(15:0/18:4(6Z,9Z,12Z,15Z)); Pentadecanoyl-CoA; Phosphate; Stearidonoyl-CoA; TG(15:0/18:4(6Z,9Z,12Z,15Z)/20:2(11Z,14Z)); Water

References
PMID 18238778, PMID 21873652, PMID 16214399, PMID 8944226, PMID 24549054, PMID 7772607, PMID 14702039, PMID 17974005